Fructose and mannose metabolism in Latilactobacillus sakei
Subsystem of Lactobacillus sakei strain LK-145 (Tjmoutinho/Lactobacillus), a genome-scale metabolic model of Latilactobacillus sakei. It holds 7 reactions and 7 genes.
The model file names no subsystems; reactions are grouped by the subsystem or pathway that their identifiers have in BiGG, VMH, KEGG or MetaCyc, so a group may be only a fragment of its pathway.

1. ATP:6-deoxy-L-galactose 1-phosphotransferase, EC 2.7.1.52
   ATP + L-Fucose <=> ADP + H+ + L-Fucose 1-phosphate  (cytosol)
   Genes: 1599__SBML_DOT>SBML_DOT__peg_._891

2. ATP:D-fructose 1-phosphotransferase, EC 2.7.1.3
   ATP + D-Fructose <=> ADP + H+ + D-fructose-1-phosphate  (cytosol)
   Genes: 1599__SBML_DOT>SBML_DOT__peg_._1838

3. ATP:D-fructose-1-phosphate 6-phosphotransferase, EC 2.7.1.56
   ATP + D-fructose-1-phosphate <=> ADP + H+ + D-fructose-1,6-bisphosphate  (cytosol)
   Genes: 1599__SBML_DOT>SBML_DOT__peg_._891 or 1599__SBML_DOT>SBML_DOT__peg_._1169

4. D-Fructose 1-phosphate D-glyceraldehyde-3-phosphate-lyase, EC 4.1.2.13
   D-fructose-1-phosphate <=> Glycerone-phosphate + D-Glyceraldehyde  (cytosol)
   Genes: 1599__SBML_DOT>SBML_DOT__peg_._342

5. L-Rhamnulose-1-phosphate lactaldehyde-lyase, EC 4.1.2.19
   L-Rhamnulose 1-phosphate <=> Glycerone-phosphate + L-Lactaldehyde  (cytosol)
   Genes: 1599__SBML_DOT>SBML_DOT__peg_._1655

6. ATP:D-glyceraldehyde 3-phosphotransferase, EC 2.7.1.28
   ATP + D-Glyceraldehyde <=> ADP + H+ + Glyceraldehyde3-phosphate  (cytosol)
   Genes: 1599__SBML_DOT>SBML_DOT__peg_._1232

7. D-Mannose 6-phosphate 1,6-phosphomutase, EC 5.4.2.8
   D-mannose-6-phosphate <=> D-Mannose1-phosphate  (cytosol)
   Genes: 1599__SBML_DOT>SBML_DOT__peg_._1418

Genes: 1599__SBML_DOT>SBML_DOT__peg_._1232, 1599__SBML_DOT>SBML_DOT__peg_._891, 1599__SBML_DOT>SBML_DOT__peg_._1169, 1599__SBML_DOT>SBML_DOT__peg_._1838, 1599__SBML_DOT>SBML_DOT__peg_._342, 1599__SBML_DOT>SBML_DOT__peg_._1655, 1599__SBML_DOT>SBML_DOT__peg_._1418